blankName (saracardoso/Metabolic_Models): Omega-3 fatty acid metabolism
Organism: Homo sapiens
75 reactions and 53 genes.

reaction | equation | compartment | EC | gene rule | PMID
MAR02472 | H+ + linolenoyl-CoA + NADPH + O2 → (6Z,9Z,12Z,15Z)-octadecatetraenoyl-CoA + 2 H2O + NADP+ | cytosol | 1.14.19.- | FADS2 or FADS1 or FADS3 | -
MAR02475 | (6Z,9Z,12Z,15Z)-octadecatetraenoyl-CoA + H+ + malonyl-CoA → 3-keto-eicosa-8,11,14,17-all-cis-tetraenoyl-CoA + CO2 + CoA | cytosol | 2.3.1.199 | ELOVL5 or ELOVL1 or ELOVL4 or ELOVL3 or ELOVL7 or ELOVL6 or ELOVL2 | 10970790, 10970790
MAR02478 | 3-keto-eicosa-8,11,14,17-all-cis-tetraenoyl-CoA + H+ + NADPH → 3(S)-hydroxy-all-cis-8,11,14,17-eicosatetraenoyl-CoA + NADP+ | cytosol | 1.1.1.330 | HSD17B12 | 10970790, 10970790
MAR02480 | 3(S)-hydroxy-all-cis-8,11,14,17-eicosatetraenoyl-CoA → eicosa-(2E,8Z,11Z,14Z,17Z)-pentaenoyl-CoA + H2O | cytosol | 4.2.1.134 | HACD3 or HIGD2A or HACD1 or HACD4 or HACD2 | 10970790, 10970790
MAR02482 | eicosa-(2E,8Z,11Z,14Z,17Z)-pentaenoyl-CoA + H+ + NADPH → (8Z,11Z,14Z,17Z)-eicosatetraenoyl-CoA + NADP+ | cytosol | 1.3.1.93 | TECR or TECRL | 10970790, 10970790
MAR02484 | (8Z,11Z,14Z,17Z)-eicosatetraenoyl-CoA + H+ + NADPH + O2 → (5Z,8Z,11Z,14Z,17Z)-eicosapentaenoyl-CoA + 2 H2O + NADP+ | cytosol | 1.14.19.- | FADS2 or FADS1 or FADS3 | -
MAR02486 | (5Z,8Z,11Z,14Z,17Z)-eicosapentaenoyl-CoA + H+ + malonyl-CoA → 3-oxo-docosa-7,10,13,16,19-all-cis-pentaenoyl-CoA + CO2 + CoA | cytosol | 2.3.1.199 | ELOVL5 or ELOVL1 or ELOVL4 or ELOVL3 or ELOVL7 or ELOVL6 or ELOVL2 | 10970790, 10970790
MAR02489 | 3-oxo-docosa-7,10,13,16,19-all-cis-pentaenoyl-CoA + H+ + NADPH → 3(S)-hydroxy-docosa-7,10,13,16,19-all-cis-pentaenoyl-CoA + NADP+ | cytosol | 1.1.1.330 | HSD17B12 | 10970790, 10970790
MAR02491 | 3(S)-hydroxy-docosa-7,10,13,16,19-all-cis-pentaenoyl-CoA → 2-trans-7,10,13,16,19-all-cis-docosahexaenoyl-CoA + H2O | cytosol | 4.2.1.134 | HACD3 or HIGD2A or HACD1 or HACD4 or HACD2 | 10970790, 10970790
MAR02493 | 2-trans-7,10,13,16,19-all-cis-docosahexaenoyl-CoA + H+ + NADPH → (7Z,10Z,13Z,16Z,19Z)-docosapentaenoyl-CoA + NADP+ | cytosol | 1.3.1.93 | TECR or TECRL | 10970790, 10970790
MAR02495 | (7Z,10Z,13Z,16Z,19Z)-docosapentaenoyl-CoA + H+ + NADPH + O2 → (4Z,7Z,10Z,13Z,16Z,19Z)-docosahexaenoyl-CoA + 2 H2O + NADP+ | cytosol | - | - | - Closed in the default model.
MAR02497 | (7Z,10Z,13Z,16Z,19Z)-docosapentaenoyl-CoA + H+ + malonyl-CoA → 3-oxo-tetracosa-9,12,15,18,21-all-cis-pentaenoyl-CoA + CO2 + CoA | cytosol | 2.3.1.199 | ELOVL5 or ELOVL1 or ELOVL4 or ELOVL3 or ELOVL7 or ELOVL6 or ELOVL2 | 10970790, 10970790
MAR02499 | 3-oxo-tetracosa-9,12,15,18,21-all-cis-pentaenoyl-CoA + H+ + NADPH → 3(S)-hydroxy-tetracosa-9,12,15,18,21-all-cis-pentaenoyl-CoA + NADP+ | cytosol | 1.1.1.330 | HSD17B12 | 10970790, 10970790
MAR02501 | 3(S)-hydroxy-tetracosa-9,12,15,18,21-all-cis-pentaenoyl-CoA → 2-trans-9,12,15,18,21-all-cis-tetracosahexaenoyl-CoA + H2O | cytosol | 4.2.1.134 | HACD3 or HIGD2A or HACD1 or HACD4 or HACD2 | 10970790, 10970790
MAR02503 | 2-trans-9,12,15,18,21-all-cis-tetracosahexaenoyl-CoA + H+ + NADPH → (9Z,12Z,15Z,18Z,21Z)-tetracosapentaenoyl-CoA + NADP+ | cytosol | 1.3.1.93 | TECR or TECRL | 10970790, 10970790
MAR02505 | (9Z,12Z,15Z,18Z,21Z)-tetracosapentaenoyl-CoA + H+ + NADH + O2 → (6Z,9Z,12Z,15Z,18Z,21Z)-tetracosahexaenoyl-CoA + 2 H2O + NAD+ | cytosol | 1.14.19.3 | FADS2 or FADS1 or FADS3 | -
MAR02515 | (8Z,11Z,14Z,17Z)-eicosatetraenoyl-CoA + H+ + malonyl-CoA → 3-oxo-docosa-10,13,16,19-all-cis-tetraenoyl-CoA + CO2 + CoA | cytosol | 2.3.1.199 | ELOVL5 or ELOVL1 or ELOVL4 or ELOVL3 or ELOVL7 or ELOVL6 or ELOVL2 | 10970790, 10970790
MAR02516 | 3-oxo-docosa-10,13,16,19-all-cis-tetraenoyl-CoA + H+ + NADPH → 3(S)-hydroxy-docosa-10,13,16,19-all-cis-tetraenoyl-CoA + NADP+ | cytosol | 1.1.1.330 | HSD17B12 | 10970790, 10970790
MAR02518 | 3(S)-hydroxy-docosa-10,13,16,19-all-cis-tetraenoyl-CoA → H2O + trans,cis,cis,cis,cis-2,10,13,16,19-docosapentaenoyl-CoA | cytosol | 4.2.1.134 | HACD3 or HIGD2A or HACD1 or HACD4 or HACD2 | 10970790, 10970790
MAR02520 | H+ + NADPH + trans,cis,cis,cis,cis-2,10,13,16,19-docosapentaenoyl-CoA → 10,13,16,19-docosatetraenoyl-CoA + NADP+ | cytosol | 1.3.1.93 | TECR or TECRL | 10970790, 10970790
MAR02522 | 10,13,16,19-docosatetraenoyl-CoA + H+ + malonyl-CoA → 3-oxo-tetracosa-12,15,18,21-all-cis-tetraenoyl-CoA + CO2 + CoA | cytosol | 2.3.1.199 | ELOVL5 or ELOVL1 or ELOVL4 or ELOVL3 or ELOVL7 or ELOVL6 or ELOVL2 | 10970790, 10970790
MAR02524 | 3-oxo-tetracosa-12,15,18,21-all-cis-tetraenoyl-CoA + H+ + NADPH → 3(S)-hydroxy-tetracosa-12,15,18,21-all-cis-tetraenoyl-CoA + NADP+ | cytosol | 1.1.1.330 | HSD17B12 | 10970790, 10970790
MAR02526 | 3(S)-hydroxy-tetracosa-12,15,18,21-all-cis-tetraenoyl-CoA → H2O + trans,cis,cis,cis,cis-2,12,15,18,21-tetracosapentaenoyl-CoA | cytosol | 4.2.1.134 | HACD3 or HIGD2A or HACD1 or HACD4 or HACD2 | 10970790, 10970790
MAR02528 | H+ + NADPH + trans,cis,cis,cis,cis-2,12,15,18,21-tetracosapentaenoyl-CoA → 12,15,18,21-tetracosatetraenoyl-CoA + NADP+ | cytosol | 1.3.1.93 | TECR or TECRL | 10970790, 10970790
MAR02510 | (6Z,9Z,12Z,15Z,18Z,21Z)-tetracosahexaenoyl-CoA + O2 → delta2-THA-CoA + H2O2 | peroxisome | 1.3.3.6 | ACOX3 or ACOX1 | 11734209, 11734209
MAR02511 | delta2-THA-CoA + H2O → 3-hydroxy-THA-CoA | peroxisome | 4.2.1.17 | HADHA and EHHADH and ECI1 and ECI2 | 11734209, 11734209
MAR02512 | 3-hydroxy-THA-CoA + NAD+ → 3-keto-THA-CoA + H+ + NADH | peroxisome | 1.1.1.35, 1.1.1.211 | ACAA1 and EHHADH and HSD17B4 | 11734209, 11734209
MAR02513 | 3-keto-THA-CoA + CoA → (4Z,7Z,10Z,13Z,16Z,19Z)-docosahexaenoyl-CoA + acetyl-CoA | peroxisome | 2.3.1.16 | ACAA1 and MYO5B | 11734209, 11734209
MAR02530 | H+ + linolenoyl-CoA + malonyl-CoA → 3-oxoeicosa-cis,cis,cis-11,14,17-trienoyl-CoA + CO2 + CoA | cytosol | 2.3.1.199 | ELOVL5 or ELOVL1 or ELOVL4 or ELOVL3 or ELOVL7 or ELOVL6 or ELOVL2 | 10970790, 10970790
MAR02533 | 3-oxoeicosa-cis,cis,cis-11,14,17-trienoyl-CoA + H+ + NADPH → (3S)-hydroxy-eicosa-cis,cis,cis-11,14,17-trienoyl-CoA + NADP+ | cytosol | 1.1.1.330 | HSD17B12 | 10970790, 10970790
MAR02535 | (3S)-hydroxy-eicosa-cis,cis,cis-11,14,17-trienoyl-CoA → H2O + trans,cis,cis,cis-2,11,14,17-eicosatetraenoyl-CoA | cytosol | 4.2.1.134 | HACD3 or HIGD2A or HACD1 or HACD4 or HACD2 | 10970790, 10970790
MAR02537 | H+ + NADPH + trans,cis,cis,cis-2,11,14,17-eicosatetraenoyl-CoA → (11Z,14Z,17Z)-eicosatrienoyl-CoA + NADP+ | cytosol | 1.3.1.93 | TECR or TECRL | 10970790, 10970790
MAR02540 | (11Z,14Z,17Z)-eicosatrienoyl-CoA + H+ + malonyl-CoA → 3-oxo-docosa-13,16,19-all-cis-trienoyl-CoA + CO2 + CoA | cytosol | 2.3.1.199 | ELOVL5 or ELOVL1 or ELOVL4 or ELOVL3 or ELOVL7 or ELOVL6 or ELOVL2 | 10970790, 10970790
MAR02541 | 3-oxo-docosa-13,16,19-all-cis-trienoyl-CoA + H+ + NADPH → 3(S)-hydroxy-docosa-13,16,19-all-cis-trienoyl-CoA + NADP+ | cytosol | 1.1.1.330 | HSD17B12 | 10970790, 10970790
MAR02542 | 3(S)-hydroxy-docosa-13,16,19-all-cis-trienoyl-CoA → H2O + trans,cis,cis,cis-2,13,16,19-docosatetraenoyl-CoA | cytosol | 4.2.1.134 | HACD3 or HIGD2A or HACD1 or HACD4 or HACD2 | 10970790, 10970790
MAR02543 | H+ + NADPH + trans,cis,cis,cis-2,13,16,19-docosatetraenoyl-CoA → 13,16,19-docosatrienoyl-CoA + NADP+ | cytosol | 1.3.1.93 | TECR or TECRL | 10970790, 10970790
MAR02544 | EPA + O2 → 5(S)-HpEPE | cytosol | 1.13.11.34 | ALOX5 | 10617998
MAR02545 | 5(S)-HEPE + H2O ⇌ 5(S)-HpEPE + 2 H+ | cytosol | - | - | 6330066
MAR02549 | 5(S)-HpEPE ⇌ H2O + leukotriene A5 | cytosol | - | - | 8847485
MAR02550 | H2O + leukotriene A5 → 5,12-dihydroxy-(6E)-LTB5 | cytosol | - | - | 8847485
MAR02551 | H2O + leukotriene A5 ⇌ leukotriene B5 | cytosol | 3.3.2.6 | LTA4H | 6330066, 6096400
MAR02553 | H+ + leukotriene B5 + NADPH + O2 → 20-hydroxy-LTB5 + H2O + NADP+ | cytosol | 1.14.13.30 | CYP4F11 or CYP4F22 or CYP4F2 or CYP4F8 or CYP4F3 | 8847485
MAR02552 | GSH + leukotriene A5 ⇌ leukotriene C5 | cytosol | 4.4.1.20 | LTC4S | 6096400, 6330066
MAR02556 | H2O + leukotriene C5 ⇌ glutamate + leukotriene D5 | cytosol | 2.3.2.2 | GGT5 or GGT1 or GGTLC2 or GGT7 or GGT2P or GGT6 or GGTLC3 | 6096400, 6330066
MAR02546 | 5(S)-HEPE + NADP+ ⇌ 5-oxo-EPE + H+ + NADPH | cytosol | 1.1.1.184 | DHRS4 or CBR1 or CBR3 | 8847485
MAR02548 | 5(S)-HEPE + NADP+ ⇌ 5-oxo-EPE + H+ + NADPH | peroxisome | 1.1.1.184 | DHRS4 or CBR1 or CBR3 | 8847485
MAR02555 | H+ + leukotriene B5 + NADPH + O2 → 20-hydroxy-LTB5 + H2O + NADP+ | endoplasmic reticulum | 1.14.13.30 | CYP4F11 or CYP4F22 or CYP4F2 or CYP4F8 or CYP4F3 | 8847485
MAR02557 | EPA + O2 → 15(R)-HpEPE | cytosol | 1.14.99.1 | PTGS2 or PTGS1 | 11034610
MAR02558 | 15(R)-HpEPE → 15(S)-HpEPE | cytosol | - | - | - Closed in the default model.
MAR02560 | 15(R)-HEPE + H2O ⇌ 15(R)-HpEPE + 2 H+ | cytosol | - | - | -
MAR02559 | 15(S)-HEPE + H2O → 15(S)-HpEPE + 2 H+ | cytosol | - | - | 11034610 Closed in the default model.
MAR02561 | 15(R)-HEPE + O2 → 5(S),6(S)-epoxy-15(R)-HEPE + H2O | cytosol | 1.13.11.34 | ALOX5 | -
MAR02562 | 5(S),6(S)-epoxy-15(R)-HEPE + H2O → 15-epi-lipoxin B5 | cytosol | 3.3.2.9, 3.3.2.10 | EPHX2 or EPHX1 | 11034610
MAR02563 | 5(S),6(S)-epoxy-15(R)-HEPE + H2O → 15-epi-lipoxin A5 | cytosol | 3.3.2.9, 3.3.2.10 | EPHX2 or EPHX1 | 11034610
MAR02565 | EPA + O2 → 5(S)-HpEPE | nucleus | 1.13.11.34 | ALOX5 | 10617998
MAR02566 | EPA + O2 → 15(R)-HpEPE | nucleus | 1.14.99.1 | PTGS2 or PTGS1 | 11034610
MAR02567 | 15(R)-HEPE + H2O ⇌ 15(R)-HpEPE + 2 H+ | nucleus | - | - | -
MAR02568 | 15(R)-HEPE + O2 → 5(S),6(S)-epoxy-15(R)-HEPE + H2O | nucleus | 1.13.11.34 | ALOX5 | 11034610
MAR02570 | EPA + O2 → 15(R)-HpEPE | endoplasmic reticulum | 1.14.99.1 | PTGS2 or PTGS1 | 11034610
MAR02571 | 15(R)-HEPE + H2O ⇌ 15(R)-HpEPE + 2 H+ | endoplasmic reticulum | - | - | -
MAR02572 | 15(R)-HEPE + O2 → 5(S),6(S)-epoxy-15(R)-HEPE + H2O | endoplasmic reticulum | 1.13.11.34 | ALOX5 | 11034610
MAR02573 | 5(S),6(S)-epoxy-15(R)-HEPE + H2O → 15-epi-lipoxin A5 | endoplasmic reticulum | 3.3.2.9, 3.3.2.10 | EPHX2 or EPHX1 | 11034610
MAR02574 | 5(S),6(S)-epoxy-15(R)-HEPE + H2O → 15-epi-lipoxin B5 | endoplasmic reticulum | 3.3.2.9, 3.3.2.10 | EPHX2 or EPHX1 | 11034610
MAR02576 | EPA + O2 → 15(R)-HpEPE | peroxisome | 1.14.99.1 | PTGS2 or PTGS1 | 11034610
MAR02577 | 15(R)-HEPE + H2O ⇌ 15(R)-HpEPE + 2 H+ | peroxisome | - | - | -
MAR02578 | 15(R)-HEPE + O2 → 5(S),6(S)-epoxy-15(R)-HEPE + H2O | peroxisome | 1.13.11.34 | ALOX5 | -
MAR02579 | 5(S),6(S)-epoxy-15(R)-HEPE + H2O → 15-epi-lipoxin A5 | peroxisome | 3.3.2.9, 3.3.2.10 | EPHX2 or EPHX1 | 11034610
MAR02580 | 5(S),6(S)-epoxy-15(R)-HEPE + H2O → 15-epi-lipoxin B5 | peroxisome | 3.3.2.9, 3.3.2.10 | EPHX2 or EPHX1 | 11034610
MAR02581 | EPA + H+ + NADPH + 2 O2 → H2O + NADP+ + PGH3 | cytosol | 1.14.99.1 | PTGS2 or PTGS1 or TBCB | - Closed in the default model.
MAR02583 | PGH3 → prostaglandin E3 | cytosol | 5.3.99.3 | PTGES3 or PTGES2 or PTGES | 12234478 Closed in the default model.
MAR02582 | EPA + H+ + NADPH + 2 O2 → H2O + NADP+ + PGH3 | nucleus | 1.14.99.1 | PTGS2 or PTGS1 or TBCB | - Closed in the default model.
MAR02584 | PGH3 → prostaglandin E3 | nucleus | 5.3.99.3 | PTGES3 or PTGES2 or PTGES | 12234478 Closed in the default model.
MAR02586 | (18R)-HEPE + O2 → 5,6-epoxy,(18R)-HEPE + H2O | cytosol | 1.13.11.34 | ALOX5 | -
MAR02587 | 5,12,18R-TriHEPE ⇌ 5,6-epoxy,(18R)-HEPE + H2O | cytosol | - | - | 11034610
MAR02588 | (18R)-hydroxy-(5Z,8Z,11Z,14Z,16E)-eicosapentaenoic acid + O2 ⇌ 5,6-epoxy,(18R)-HEPE + H2O | cytosol | 1.13.11.34 | ALOX5 | 11034610

Genes: FADS2, FADS1, FADS3, ELOVL5, ELOVL1, ELOVL4, ELOVL3, ELOVL7, ELOVL6, ELOVL2, HSD17B12, HACD3, HIGD2A, HACD1, HACD4, HACD2, TECR, TECRL, ACOX3, ACOX1, HADHA, EHHADH, ECI1, ECI2, ACAA1, HSD17B4, MYO5B, ALOX5, DHRS4, CBR1, CBR3, LTA4H, LTC4S, CYP4F11, CYP4F22, CYP4F2, CYP4F8, CYP4F3, GGT5, GGT1, GGTLC2, GGT7, GGT2P, GGT6, GGTLC3, PTGS2, PTGS1, EPHX2, EPHX1, TBCB, PTGES3, PTGES2, PTGES